One subsystem of The Consensus Genome-Scale Metabolic Model of Yeast (vttresearch/Comp2GPR), a genome-scale metabolic model of Saccharomyces cerevisiae S288C: 5 reactions and 1 gene.

1. lignoceric acid transport, ER membrane-ER
   lignoceric acid [endoplasmic reticulum membrane] ⇌ lignoceric acid [endoplasmic reticulum]

2. cerotic acid transport, ER membrane-ER
   cerotic acid [endoplasmic reticulum membrane] ⇌ cerotic acid [endoplasmic reticulum]

3. ergosterol transport, ER-ER membrane
   ergosterol [endoplasmic reticulum] ⇌ ergosterol [endoplasmic reticulum membrane]

4. phosphate transport, ER-ER membrane
   phosphate [endoplasmic reticulum] → phosphate [endoplasmic reticulum membrane]

5. Probable ATP-dependent permease
   cholesterol [endoplasmic reticulum] ⇌ cholesterol [endoplasmic reticulum membrane]
   Genes: ADP1
   Note: added after new annotation (PR #142)

Subsystem: Transport [erm, er]